# Cardiolipin Biosynthesis CL(12:0/a-13:0/23:0/24:0) (SMP0266212)

Organism: Mus musculus
Category: Metabolite Pathway / Metabolic

## Description
Cardiolipin (CL) is an important component of the inner mitochondrial membrane where it constitutes about 20% of the total lipid composition. It is essential for the optimal function of numerous enzymes that are involved in mitochondrial energy metabolism (Wikipedia). Cardiolipin biosynthesis occurs mainly in the mitochondria, but there also exists an alternative synthesis route for CDP-diacylglycerol that takes place in the endoplasmic reticulum. This second route may supplement this pathway. All membrane-localized enzymes are coloured dark green in the image. First, dihydroxyacetone phosphate (or glycerone phosphate) from glycolysis is used by the cytosolic enzyme glycerol-3-phosphate dehydrogenase [NAD(+)] to synthesize sn-glycerol 3-phosphate. Second, the mitochondrial outer membrane enzyme glycerol-3-phosphate acyltransferase esterifies an acyl-group to the sn-1 position of sn-glycerol 3-phosphate to form 1-acyl-sn-glycerol 3-phosphate (lysophosphatidic acid or LPA). Third, the enzyme 1-acyl-sn-glycerol-3-phosphate acyltransferase converts LPA into phosphatidic acid (PA or 1,2-diacyl-sn-glycerol 3-phosphate) by esterifying an acyl-group to the sn-2 position of the glycerol backbone. PA is then transferred to the inner mitochondrial membrane to continue cardiolipin synthesis. Fourth, magnesium-dependent phosphatidate cytidylyltransferase catalyzes the conversion of PA into CDP-diacylglycerol. Fifth, CDP-diacylglycerol--glycerol-3-phosphate 3-phosphatidyltransferase synthesizes phosphatidylglycerophosphate (PGP). Sixth, phosphatidylglycerophosphatase and protein-tyrosine phosphatase dephosphorylates PGP to form phosphatidylglycerol (PG). Last, cardiolipin synthase catalyzes the synthesis of cardiolipin by transferring a phosphatidyl group from a second CDP-diacylglycerol to PG. It requires a divalent metal cation cofactor.

## References
PMID 3027100, PMID 3755721, PMID 3015943, PMID 1721057, PMID 16682971, PMID 16141072